Nitrogen cycle - Cronobacter sakazakii ATCC BAA-894
KEGG pathway esa01310
Organism: Cronobacter sakazakii ATCC BAA-894 (Prokaryotes > Bacteria > Enterobacteria > Cronobacter)
Genes are placed on KEGG's reference pathway by orthology. The organism may not use every step.
Class: Pathway map

This map is essentially the same as map00910 Nitrogen metabolism, but an emphasis here is how chemical compounds are transformed as a biogeochemical cycle and how different microorganisms are involved in specific transformation processes represented by KEGG module M numbers. They include: nitrogen fixation of converting atmospheric nitrogen to ammonia by diazotrophs, such as Rhizobium and Klebsiella, nitrification or oxidation of ammonia to nitrite and nitrate by denitrifying bacteria, such as Nitrosospira, denitrification or reduction of nitrate ultimately to molecular nitrogen by denitrifying bacteria, such as Pseudomonas, dissimilatory nitrate reduction from nitrate to ammonia by many bacteria including Enterobacteria, and annamox or anaerobic ammonium oxidation for conversion of nitrite and ammonium ion directly to molecular nitrogen by certain Planctomycetota. In the nitrogen cycle, eukaryotes are involved only in the energy-consuming assimilatory nitrate reduction. More details of organism groups responsible for each transformation step can be viewed from Taxonomy mapping.

Dissimilatory nitrate reduction, nitrate => ammonia (module M00530, complete in this genome)
(1) Nitrate => Nitrite. Nitrite + Acceptor + H2O <=> Nitrate + Reduced acceptor (R00798, EC 1.7.99.-). Catalysed by nitrate reductase / nitrite oxidoreductase, alpha subunit: ESA_01520; nitrate reductase / nitrite oxidoreductase, beta subunit: ESA_01521; assimilatory nitrate reductase catalytic subunit: ESA_01514; nitrate reductase gamma subunit: ESA_01523. Alternatively: Nitrate + Hydroquinone <=> Nitrite + Quinone + H2O (R09497, EC 1.7.5.1). Catalysed by nitrate reductase / nitrite oxidoreductase, alpha subunit: ESA_01520; nitrate reductase / nitrite oxidoreductase, beta subunit: ESA_01521; nitrate reductase gamma subunit: ESA_01523.
(2) Nitrite => Ammonia. Ammonia + 3 NAD+ + 2 H2O <=> Nitrite + 3 NADH + 3 H+ (R00787, EC 1.7.1.15, 1.7.1.4). Catalysed by nitrite reductase [NAD(P)H]: ESA_01513; nitrite reductase (NADH) large subunit: ESA_04368; nitrite reductase (NADH) small subunit: ESA_04367.

Modules complete in this genome
  Assimilatory nitrate reduction, nitrate => ammonia (M00531)
  Dissimilatory nitrate reduction, nitrate => ammonia (M00530)
